Gut microbiome atlas model msp_0732, a genome-scale metabolic model of Clostridiales bacterium CIM:MAG 442 (metagenomic species pangenome msp_0732): subsystems with one or two reactions
The model file names no subsystems; reactions are grouped by the subsystem or pathway that their identifiers have in BiGG, VMH, KEGG or MetaCyc, so a group may be only a fragment of its pathway.

(aminomethyl)phosphonate degradation
- H2O + PPi -> 2 Phosphate + 2 H+ in the cytosol. Pyrophosphate phosphohydrolase (EC 3.6.1.1), no gene assigned.

nylon-6 oligomer degradation
- H2O + N-(6-Aminohexanoyl)-6-aminohexanoate <-> 2 Epsilcapramine in the cytosol. N-(6-Aminohexanoyl)-6-aminohexanoate amidohydrolase (EC 3.5.1.46), no gene assigned.

Nitrogen metabolism
- NADH + 2 H+ + Hydroxylamine -> H2O + NAD + NH3 in the cytosol. Ammonia:(acceptor) oxidoreductase (EC 1.7.1.10, 1.7.99.1), no gene assigned.
- ADP + Carbamoylphosphate -> ATP + H+ + Carbamate in the cytosol. ATP:carbamate phosphotransferase (EC 2.7.2.2), no gene assigned.

pyruvate fermentation to acetate and lactate I
- NAD + CoA + Pyruvate -> NADH + CO2 + Acetyl-CoA in the cytosol. pyruvate:NAD+ 2-oxidoreductase (CoA-acetylating) (EC 1.2.4.1, 1.8.1.4, 2.3.1.12, 1.2.1.51), no gene assigned.

superoxide radicals degradation
- 2 O2- -> O2 + H2O2 in the cytosol. Superoxide:superoxide oxidoreductase (EC 1.15.1.1), no gene assigned.

Carbon fixation pathways in prokaryotes
- Acetyl-CoA + Oxaloacetate -> (3S)-Citryl-CoA in the cytosol. (3S)-Citryl-CoA oxaloacetate-lyase (EC 4.1.3.34), no gene assigned.

D-Alanine metabolism
- L-Alanine <-> D-Alanine in the cytosol. L-Alanine racemase (EC 5.1.1.1), no gene assigned.
- ATP + 2 D-Alanine -> ADP + Phosphate + H+ + Ala-Ala in the cytosol. D-AlanineD-Alanine ligase (ADP-forming) (EC 6.3.2.4), no gene assigned.

Synthesis and degradation of ketone bodies
- HMG-CoA <-> Acetyl-CoA + Acetoacetate in the cytosol. (S)-3-Hydroxy-3-methylglutaryl-CoA acetoacetate-lyase (EC 4.1.3.4), no gene assigned.
- Succinyl-CoA + Acetoacetate <-> Succinate + Acetoacetyl-CoA in the cytosol. Succinyl-CoA:3-oxo-acid CoA-transferase (EC 2.8.3.5), no gene assigned.

beta-Alanine metabolism
- L-Aspartate + H+ -> CO2 + beta-Alanine in the cytosol. L-Aspartate 1-carboxy-lyase (EC 4.1.1.11, 4.1.1.15), no gene assigned.
- H2O + NAD + 3-Aminopropanal -> NADH + 2 H+ + beta-Alanine in the cytosol. beta-Aminopropion aldehyde:NAD+ oxidoreductase (EC 1.2.1.3), no gene assigned.

S-methyl-5-thio-alpha-D-ribose 1-phosphate degradation II
- MTTL + O-Acetyl-L-homoserine -> Acetate + L-Methionine + H+ in the cytosol. O-Acetyl-L-homoserine acetate-lyase (adding methanethiol) (EC 2.5.1.49, 4.2.99.10), no gene assigned.

beta-alanine biosynthesis II
- ATP + CoA + H+ + Propionate -> PPi + AMP + Propionyl-CoA in the cytosol. Propanoate:CoA ligase (AMP-forming) (EC 6.2.1.17, 6.2.1.1), no gene assigned.

glycerol degradation V
- Phosphoenolpyruvate + Glycerone -> Pyruvate + Glycerone-phosphate in the cytosol. Phosphoenolpyruvate:glycerone phosphotransferase (EC 2.7.1.121), no gene assigned.

Carbon fixation in photosynthetic organisms
- D-fructose-6-phosphate + Glyceraldehyde3-phosphate <-> D-Xylulose5-phosphate + D-Erythrose4-phosphate in the cytosol. D-Fructose 6-phosphate:D-glyceraldehyde-3-phosphate glycolaldehyde (EC 2.2.1.1), no gene assigned.
- Sedoheptulose 1,7-bisphosphate <-> Glycerone-phosphate + D-Erythrose4-phosphate in the cytosol. Sedoheptulose 1,7-bisphosphate D-glyceraldehyde-3-phosphate-lyase (EC 4.1.2.13), no gene assigned.

Inositol phosphate metabolism
- H2O + Inositol 1-phosphate -> Phosphate + H+ + L-Inositol in the cytosol. myo-Inositol 1-phosphate phosphahydrolase (EC 3.1.3.25), no gene assigned.
- H2O + Inositol 4-phosphate -> Phosphate + H+ + L-Inositol in the cytosol. myo-Inositol 4-phosphate phosphahydrolase (EC 3.1.3.25), no gene assigned.

Valine, leucine and isoleucine biosynthesis
- H2O + Acetyl-CoA + 3-Methyl-2-oxobutanoate -> CoA + H+ + 2-Isopropylmalate in the cytosol. 3-Carboxy-3-hydroxy-4-methylpentanoate 3-methyl-2-oxobutanoate-lyase (EC 2.3.3.13, 4.1.3.12), no gene assigned.
- Pyruvate + H+ + 2-Oxobutyrate -> CO2 + 2-Aceto-2-hydroxybutanoate in the cytosol. 2-aceto-2-hydroxybutanoate synthase (EC 4.1.3.18), no gene assigned.

sedoheptulose bisphosphate bypass
- ATP + Sedoheptulose7-phosphate -> ADP + Sedoheptulose 1,7-bisphosphate in the cytosol. ATP:Sedoheptulose 7-phosphate 1-phosphotransferase (EC 2.7.1.11), no gene assigned.

L-lysine biosynthesis I
- Pyruvate + L-Aspartate4-semialdehyde -> 2 H2O + H+ + Dihydrodipicolinate in the cytosol. L-Aspartate-4-semialdehyde hydro-lyase (adding pyruvate and (EC 4.2.1.52), no gene assigned.

C5-Branched dibasic acid metabolism
- ATP + CoA + Itaconate <-> ADP + Phosphate + Itaconyl-CoA in the cytosol. Itaconate:CoA ligase (ADP-forming) (EC 6.2.1.5), no gene assigned.

Cyanoamino acid metabolism
- H2O + (R)-Amygdalin -> D-Glucose + (R)-Prunasin in the cytosol. amygdalin beta-glucosidase (EC 3.2.1.117), no gene assigned.
- H2O + (R)-Prunasin -> D-Glucose + Mandelonitrile in the cytosol. (R)-Prunasin beta-D-glucohydrolase (EC 3.2.1.118), no gene assigned.

Phosphonate and phosphinate metabolism
- CTP + H+ + 2-Trimethylaminoethylphosphonate <-> PPi + CMP-2-trimethylaminoethylphosphonate in the cytosol. CTP:choline-phosphate cytidylyltransferase (EC 2.7.7.15), no gene assigned.
- Acetyl-CoA + Demethylphosphinothricin <-> CoA + N-Adpt in the cytosol. acetyl-CoA:demethylphosphinothricin N-acetyltransferase (EC 2.3.1.-, 2.3.1.183), no gene assigned.

Tyrosine metabolism
- ATP + CoA + H+ + 4-Hydroxyphenylacetate -> PPi + AMP + 4-Hydroxyphenylacetyl-CoA in the cytosol. 4-Hydroxyphenylacetate:CoA ligase (AMP-forming) (EC 6.2.1.30, 6.2.1.-), no gene assigned.
- NADH + H+ + 3,4-Dihydroxymandelaldehyde -> NAD + 3,4-Dihydroxyphenylethyleneglycol in the cytosol. 3,4-Dihydroxyphenylethyleneglycol:NAD+ oxidoreductase (EC 1.1.1.1), no gene assigned.

methylglyoxal degradation VI
- NADH + H+ + D-Lactaldehyde -> NAD + (R)-1,2-Propanediol in the cytosol. (R)-Propane-1,2-diol:NAD+ oxidoreductase (EC 1.1.1.77), no gene assigned.

L-cysteine degradation III
- HCN + Mercaptopyruvate <-> Pyruvate + H+ + Thiocyanate in the cytosol. 3-mercaptopyruvate:cyanide sulfurtransferase (EC 2.8.1.2), no gene assigned.

superpathway of seleno-compound metabolism
- O-Acetyl-L-serine + Selenide <-> Acetate + H+ + Selenocysteine in the cytosol. O3-Acetyl-L-serine acetate-lyase (adding hydrogen sulfide) (EC 2.5.1.47), no gene assigned.

Steroid hormone biosynthesis
- H2O + Estrone 3-sulfate -> Sulfate + H+ + Estrone in the cytosol. Estrone 3-sulfate sulfohydrolase (EC 3.1.6.1), no gene assigned.

D-Arginine and D-ornithine metabolism
- H2O + NADP + 2,4-Diaminopentanoate <-> NADPH + NH3 + H+ + 2-Amino-4-oxopentanoate in the cytosol. D-threo-2,4-diaminopentanoate:NADP+ oxidoreductase(phosphorylating) (EC 1.2.1.12, 1.4.1.12), no gene assigned.

Steroid biosynthesis
- S-Adenosyl-L-methionine + Zymosterol -> S-Adenosyl-homocysteine + H+ + Fecosterol in the cytosol. S-Adenosyl-L-methionine:zymosterol C-methyltransferase (EC 2.1.1.41), no gene assigned.
- S-Adenosyl-L-methionine + Cycloartenol -> S-Adenosyl-homocysteine + H+ + 24-Methylenecycloartanol in the cytosol. rxn07312 (EC 2.1.1.41), no gene assigned.

lactose degradation II
- H2O + 3-Ketolactose -> beta-D-Glucose + 3-Keto-beta-D-galactose in the cytosol. 3-Ketolactose galactohydrolase (EC 3.2.1.23), no gene assigned.

Phenylpropanoid biosynthesis
- H2O + beta-D-Glucosyl-2-coumarinate -> D-Glucose + 2-Coumarinate in the cytosol. beta-D-Glucosyl-2-coumarinate glucohydrolase (EC 3.2.1.21), no gene assigned.
- S-Adenosyl-L-methionine + 5-Hydroxyferuloyl-CoA <-> S-Adenosyl-homocysteine + H+ + Sinapoyl-CoA in the cytosol. S-adenosyl-L-methionine:caffeoyl-CoA 3-O-methyltransferase (EC 2.1.1.104), no gene assigned.

Aminobenzoate degradation
- NADPH + H+ + Chinone -> NADP + Quinol in the cytosol. NADPH:p-benzoquinone oxidoreductase (EC 1.6.5.6, 1.6.5.2), no gene assigned.
- H2O + Benzamide -> NH3 + Benzoate in the cytosol. Acylamide aminohydrolase (EC 3.5.1.4), no gene assigned.

Polycyclic aromatic hydrocarbon degradation
- NAD + Phthalate-4,5-cis-dihydrodiol -> NADH + H+ + 4,5-Dihydroxyphthalate in the cytosol. cis-4,5-dihydroxycyclohexa-1(6),2-diene-1,2-dicarboxylate:NAD+ (EC 1.3.1.64), no gene assigned.

Dioxin degradation
- H2O + 2-Hydroxy-6-oxo-(2'-aminophenyl)-hexa-2,4-dienoate -> H+ + Anthranilate + Oxopent-4-enoate in the cytosol. 2-Hydroxy-6-oxo-(2'-aminophenyl)-hexa-2,4-dienoate benzoylhydrolase (EC 3.7.1.-), no gene assigned.

Ethylbenzene degradation
- H2O + 2-Hydroxy-6-oxo-octa-2,4-dienoate -> H+ + Propionate + Oxopent-4-enoate in the cytosol. 2-Hydroxy-6-oxo-octa-2,4-dienoate acylhydrolase (EC 3.7.1.-), no gene assigned.
- CoA + Benzoyl acetyl-CoA -> Acetyl-CoA + Benzoyl-CoA in the cytosol. rxn03796 (EC 2.3.1.16, 2.3.1.-), no gene assigned.

Atrazine degradation
- Ethylamine + N-Isopropylammelide -> H2O + H+ + Hydroxyatrazine in the cytosol. 4-(Ethylamino)-2-hydroxy-6-(isopropylamino)-1,3,5-triazine (EC 3.5.99.3), no gene assigned.
- H2O + 2-Chloro-4-hydroxy-6-amino-1,3,5-triazine <-> H+ + Cl- + Ammelide in the cytosol. 4-(ethylamino)-2-hydroxy-6-(isopropylamino)-1,3,5-triazine (EC 3.5.99.3), no gene assigned.

Limonene and pinene degradation
- H2O + NAD + Perillaldehyde -> NADH + 2 H+ + Perillic acid in the cytosol. Aldehyde:NAD+ oxidoreductase (EC 1.2.1.3), no gene assigned.

Biosynthesis of ansamycins
- ribose-5-phosphate + Aminofructose 6-phosphate -> Sedoheptulose7-phosphate + Iminoerythrose 4-phosphate in the cytosol. sedoheptulose-7-phosphate:D-glyceraldehyde-3-phosphate (EC 2.2.1.1), no gene assigned.

Biosynthesis of vancomycin group antibiotics
- FMN + (S)-4-Hydroxymandelate -> FMNH2 + 4-Hydroxybenzoylformate in the cytosol. rxn04482, no gene assigned.

Naphthalene degradation
- NADH + H+ + 1-Naphthaldehyde -> NAD + 1-Naphthalenemethanol in the cytosol. alcohol:NAD+ oxidoreductase (EC 1.1.1.1), no gene assigned.
- NADH + H+ + 2-Naphthaldehyde -> NAD + (2-Naphthyl)methanol in the cytosol. alcohol:NAD+ oxidoreductase (EC 1.1.1.1), no gene assigned.

Metabolism of xenobiotics by cytochrome P450
- NADP + 1,2-Dihydronaphthalene-1,2-diol -> NADPH + H+ + 1,2-Naphthalenediol in the cytosol. 1,2-Dihydronaphthalene-1,2-diol dehydrogenase (EC 1.3.1.20), no gene assigned.

long-chain fatty acid activation
- ATP + CoA + H+ + Myristic acid -> PPi + AMP + Myristoyl-CoA in the cytosol. fatty-acid--CoA ligase (tetradecanoate) (EC 6.2.1.3), no gene assigned.

N-Glycan biosynthesis
- GDP-mannose + Dolichyl phosphate <-> GDP + Dolichyl phosphate D-mannose in the cytosol. GDPmannose:dolichyl-phosphate O-beta-D-mannosyltransferase (EC 2.4.1.83), no gene assigned.

Glycosphingolipid biosynthesis - ganglio series
- H2O + GM2 -> N-Acetyl-D-chondrosamine + GM3 in the cytosol. N-Acetyl-D-galactosaminyl-(N-acetylneuraminyl)-D-galactosyl-D- (EC 3.2.1.52), no gene assigned.

Penicillin and cephalosporin biosynthesis
- H2O + Penam -> H+ + Penicilloic acid in the cytosol. Penicillin hydrolase (EC 3.5.2.6), no gene assigned.

hydrogen oxidation III (anaerobic, NADP)
- NADP + H2 -> NADPH + H+ in the cytosol. hydrogen:NADP+ oxidoreductase (EC 1.12.1.2), no gene assigned.

UREA CYCLE
- 2 ATP + NH3 + H2CO3 -> 2 ADP + Phosphate + H+ + Carbamoylphosphate in the cytosol. rxn07456 (EC 6.3.5.5), no gene assigned.

vancomycin resistance I
- H2O + Ala-Ala <-> 2 D-Alanine in the cytosol. D-Ala-D-Ala dipeptidase (EC 3.4.13.22, 3.4.17.14), no gene assigned.

Biosynthesis of unsaturated fatty acids
- NADPH + H+ + 3-Oxostearoyl-CoA -> NADP + 3-Hydroxystearoyl-CoA in the cytosol. rxn07573 (EC 1.1.1.-), no gene assigned.

Lipoic acid metabolism
- ATP + H+ + Lipoate <-> PPi + Lipoyl-AMP in the cytosol. ATP:lipoate adenylyltransferase (EC 2.7.7.63), no gene assigned.
- Lipoyl-AMP + Apoprotein -> AMP + H+ + Protein N6-(lipoyl)lysine in the cytosol. rxn07585 (EC 2.7.7.63), no gene assigned.

Geraniol degradation
- CoA + 7-Methyl-3-oxo-6-octenoyl-CoA -> Acetyl-CoA + 5-Methylhex-4-enoyl-CoA in the cytosol. 7-methyl-3-oxo-6-octenoyl-CoA:acetyl-CoA C-acyltransferase (EC 2.3.1.16), no gene assigned.
- CoA + 5-Methyl-3-oxo-4-hexenoyl-CoA -> Acetyl-CoA + Dimethylacryloyl-CoA in the cytosol. 3-methylcrotonyl-CoA:acetyl-CoA C-acyltransferase (EC 2.3.1.16), no gene assigned.

superpathway of cytosolic glycolysis (plants), pyruvate dehydrogenase and TCA cycle
- NAD + CoA + 2-Oxoglutarate -> NADH + CO2 + Succinyl-CoA in the cytosol. 2-Oxogluterate dehydrogenase (EC 1.2.4.2, 1.8.1.4, 2.3.1.61), no gene assigned.

superpathway of fatty acid biosynthesis II (plant)
- NADH + H+ + (2E)-Hexadecenoyl-[acp] -> NAD + Palmitoyl-ACP in the cytosol. enoyl-[acyl-carrier-protein] reductase (NADH) (n-C16:0) (EC 1.3.1.9), no gene assigned.
- H2O + Palmitoyl-ACP -> H+ + Palmitate + ACP in the cytosol. fatty-acyl-ACP hydrolase (EC 3.1.2.14), no gene assigned.

palmitate biosynthesis I (animals and fungi)
- NADPH + H+ + (2E)-Hexadecenoyl-[acp] -> NADP + Palmitoyl-ACP in the cytosol. enoyl-[acyl-carrier-protein] reductase (NADPH) (n-C16:0) (EC 1.3.1.10), no gene assigned.

spermine and spermidine degradation I
- Acetyl-CoA + Spermidine -> CoA + H+ + N1-Acetylspermidine in the cytosol. Spermidine acetyltransferase (EC 2.3.1.57), no gene assigned.

superpathway of phospholipid biosynthesis I (bacteria)
- Glycerol-3-phosphate + strcoa -> CoA + 1-octadecanoyl-sn-glycerol 3-phosphate in the cytosol. stearoyl-glycerol-3-phosphate O-acyltransferase (EC 2.3.1.15), no gene assigned.

Flavone and flavonol biosynthesis
- H2O + Luteolin 7-O-[beta-D-glucuronosyl-(1->2)-beta-D-glucuronide]-4'-O-beta-D- glucuronide -> Glucuronate + Luteolin 7-O-beta-D-diglucuronide in the cytosol. beta-D-glucuronoside glucuronosohydrolase (EC 3.2.1.31), no gene assigned.

1,5-anhydrofructose degradation
- NADPH + H+ + 1,5-Anhydro-D-fructose -> NADP + 1,5-Anhydro-D-mannitol in the cytosol. 1,5-anhydro-D-mannitol:NADP+ oxidoreductase (EC 1.1.1.292), no gene assigned.

Retinol metabolism
- NADPH + H+ + Retinal -> NADP + Retinol in the cytosol. retinol: NADP+ oxidoreductase (EC 1.1.1.-, 1.1.1.300), no gene assigned.
- NADP + 9-cis-Retinol <-> NADPH + H+ + 9-cis-Retinal in the cytosol. rxn11894 (EC 1.1.1.-), no gene assigned.

sulfide oxidation III (persulfide dioxygenase)
- H2O + O2 + S-Sulfanylglutathione -> GSH + Sulfite in the cytosol. S-sulfanylglutathione:oxygen oxidoreductase (EC 1.13.11.18), no gene assigned.

ketogluconate metabolism
- NADP + L-Sorbosonate <-> NADPH + H+ + 2,5-diketo-D-gluconate in the cytosol. 2-dehydro-L-idonate:NADP+ 5-oxidoreductase (EC 1.1.1.274), no gene assigned.

ATP biosynthesis
- ADP [cytosol] + Phosphate [cytosol] + 4 H+ [extracellularC] -> H2O [cytosol] + ATP [cytosol] + 3 H+ [cytosol]. ATP synthase (four protons for one ATP) (periplasm) (EC 3.6.3.14, 7.1.2.2), no gene assigned.

L-leucine degradation I
- ADP + Phosphate + Isovaleryl-CoA -> ATP + CoA + Isovaleric acid in the cytosol. 4-Methyl-2-oxopentanoate:NAD+ oxidoreductase (EC 1.2.1.25), no gene assigned.